One subsystem of Lreu_MM2_3 (Lactobacillus_reuteri_MM41A_GEM), a genome-scale metabolic model of Limosilactobacillus reuteri: 3 reactions and 1 gene.
The model file names no subsystems; reactions are grouped by the subsystem or pathway that their identifiers have in BiGG, VMH, KEGG or MetaCyc, so a group may be only a fragment of its pathway.

reaction | equation | compartment | EC | gene rule | PMID
fatty-acyl-ACP hydrolase | H2O + Octadecanoyl-ACP (n-C18:0ACP) ⇌ Acyl carrier protein + H+ + octadecanoate (n-C18:0) | cytosol | 3.1.2.14 | HMPREF0535_RS05850 | -
fatty-acyl-ACP hydrolase | H2O + Cis Octadec 2 enoyl acyl carrier protein ⇌ Acyl carrier protein + H+ + octadecenoate (n-C18:1) | cytosol | 3.1.2.14 | HMPREF0535_RS05850 | -
fatty-acyl-ACP hydrolase | H2O + Octadecynoyl-ACP (n-C18:2ACP) ⇌ Acyl carrier protein + H+ + octadecynoate (n-C18:2) | cytosol | - | HMPREF0535_RS05850 | -

Subsystem: Fatty Acid Metabolism